Methane metabolism in Helicobacter pylori F32
Subsystem of AGORA2 Helicobacter pylori F32, a genome-scale metabolic model of Helicobacter pylori F32, version 2.01. It holds 3 reactions and 2 genes.
Reactions are grouped by the subsystem they have in other AGORA2 strains.

reaction | equation | compartment | EC | gene rule | PMID
alpha,beta-Dihydroxyethyl-TPP:formaldehyde glycolaldehydetransferase | alpha,beta-Dihydroxyethyl-ThDP + formaldehyde <=> glycerone + proton + Thiamine diphosphate | cytoplasm | - | WP_014534382.1 | -
D-Xylulose-5-phosphate:formaldehyde glycolaldehydetransferase | formaldehyde + D-xylulose 5-phosphate(2-) <=> glycerone + Glyceraldehyde 3-phosphate | cytoplasm | - | WP_014534382.1 | -
5,10-Methylenetetrahydromethanopterin: NADP+ Oxidoreductase | 5,10-Methylenetetrahydromethanopterin + Nicotinamide adenine dinucleotide phosphate <=> 5,10-Methenyl-5,6,7,8-tetrahydromethanopterin + Nicotinamide adenine dinucleotide phosphate - reduced | cytoplasm | - | WP_001169356.1 | -

Genes: WP_014534382.1, WP_001169356.1